D-Glutamine and D-glutamate metabolism in Ruminococcus sp. CAG:624 & UBA6407 & UBA4697 (metagenomic species pangenome msp_0752)
Subsystem of Gut microbiome atlas model msp_0752, a genome-scale metabolic model of Ruminococcus sp. CAG:624 & UBA6407 & UBA4697 (metagenomic species pangenome msp_0752). It holds 3 reactions.
The model file names no subsystems; reactions are grouped by the subsystem or pathway that their identifiers have in BiGG, VMH, KEGG or MetaCyc, so a group may be only a fragment of its pathway.

1. L-Glutamate racemase, EC 5.1.1.3
   L-Glutamate <=> D-Glutamate  (cytosol)

2. UDP-N-acetylmuramoyl-L-alanine:D-glutamate ligase(ADP-forming), EC 6.3.2.9
   ATP + D-Glutamate + UDP-N-acetylmuramoyl-L-alanine => ADP + Phosphate + H+ + UDP-N-acetylmuramoyl-L-alanyl-D-glutamate  (cytosol)

3. UDP-N-acetylmuramate:L-alanine ligase (ADP-forming), EC 6.3.2.8
   ATP + L-Alanine + UDP-MurNAc => ADP + Phosphate + H+ + UDP-N-acetylmuramoyl-L-alanine  (cytosol)